Pyruvate metabolism in Listeria monocytogenes serotype 1/2a (strain 08-5923)
Subsystem of Path2Models BMID000000141212, a genome-scale metabolic model of Listeria monocytogenes serotype 1/2a (strain 08-5923). It holds 38 reactions and 56 genes.
The model assigns no subsystems; reactions are grouped by the KEGG pathway of their KEGG reaction, so a group may be only a fragment of its pathway. Arrows are two-way because the pipeline did not curate directions.

reaction | equation | compartment | EC | gene rule | PMID
MNXR341_i: Acetyl-CoA:acetyl-CoA C-acetyltransferase | CoA + acetoacetyl-CoA(4-) ⇌ 2 acetyl-CoA(4-) | intracellular | 2.3.1.16, 2.3.1.9 | LM5923_1507 | -
MNXR15075_i: acetyl-CoA:enzyme N6-(dihydrolipoyl)lysine S-acetyltransferase | dihydrolipoylprotein + acetyl-CoA(4-) ⇌ CoA + [Dihydrolipoyllysine-residue acetyltransferase] S-acetyldihydrolipoyllysine | intracellular | 2.3.1.12 | LM5923_1091 or LM5923_1089 or LM5923_1090 or LM5923_1092 or LM5923_1463 | -
MNXR59470_i: R03270 | H(+) + [Dihydrolipoyllysine-residue acetyltransferase] S-acetyldihydrolipoyllysine + Thiamine diphosphate ⇌ 2-Hydroxyethyl-ThPP + Enzyme N6-(lipoyl)lysine | intracellular | 1.2.4.1 | LM5923_1089 or LM5923_1090 or LM5923_1091 or LM5923_1092 or LM5923_1463 | -
MNXR59103_i: pyruvate:thiamin diphosphate acetaldehydetransferase (decarboxylating) | H(+) + H(+) + pyruvate + Thiamine diphosphate ⇌ CO(2) + 2-Hydroxyethyl-ThPP | intracellular | 1.2.4.1, 2.2.1.6, 4.1.1.1 | LM5923_1089 or LM5923_1090 or LM5923_2136 or LM5923_2137 or LM5923_2159 or LM5923_1091 or LM5923_1092 or LM5923_1463 | -
MNXR3470_i: (S)-malate:NAD+ oxidoreductase (decarboxylating) | NAD(+) + (S)-malate ⇌ NADH(2-) + CO(2) + pyruvate | intracellular | 1.1.1.38, 1.1.1.39, 1.1.1.40, 4.1.1.3 | LM5923_2067 or MetaCyc_GH7Z_2103_MONOMER | -
MNXR4372_i: Pyruvate:oxygen 2-oxidoreductase (phosphorylating) | H(+) + pyruvate + dioxygen + phosphate ⇌ CO(2) + hydrogen peroxide + acetyl phosphate(2-) | intracellular | 1.2.3.3 | LM5923_0756 or MetaCyc_GH7Z_761_MONOMER | -
MNXR4502_i: acetyl-CoA:phosphate acetyltransferase | CoA + acetyl phosphate(2-) ⇌ acetyl-CoA(4-) + phosphate | intracellular | 2.3.1.8 | LM5923_2256 or MetaCyc_GH7Z_2293_MONOMER | -
MNXR3135_i: acetyl-CoA:3-methyl-2-oxobutanoate C-acetyltransferase (thioester-hydrolysing, carboxymethyl-forming) | H2O + acetyl-CoA(4-) + 3-methyl-2-oxobutanoate ⇌ H(+) + CoA + (2S)-2-isopropylmalate(2-) | intracellular | 2.3.3.13, 4.1.3.12 | LM5923_2140 or MetaCyc_GH7Z_2176_MONOMER | -
MNXR353_i: acetaldehyde:NAD+ oxidoreductase (CoA-acetylating) | H(+) + NADH(2-) + acetyl-CoA(4-) ⇌ CoA + acetaldehyde + NAD(+) | intracellular | 1.2.1.10 | LM5923_1733 or MetaCyc_GH7Z_1741_MONOMER | -
MNXR3215_i: (S)-Lactate:NAD+ oxidoreductase | H(+) + NADH(2-) + pyruvate ⇌ (S)-lactate + NAD(+) | intracellular | 1.1.1.27 | LM5923_1766 or LM5923_2757 or MetaCyc_GH7Z_2824_MONOMER | -
MNXR3190_i: (S)-Lactate:ferricytochrome-c 2-oxidoreductase | 2 H(+) + pyruvate + 2 ferrocytochrome c ⇌ (S)-lactate + 2 ferricytochrome c | intracellular | 1.1.2.3 | LM5923_1766 or LM5923_2757 | -
MNXR6946_i: (S)-Lactate:oxaloacetate oxidoreductase | pyruvate + (S)-malate ⇌ (S)-lactate + oxaloacetate | intracellular | 1.1.99.7 | LM5923_1766 or LM5923_2757 | -
MNXR3204_i: (S)-lactaldehyde:NAD+ oxidoreductase | H2O + (S)-lactaldehyde + NAD(+) ⇌ 2 H(+) + NADH(2-) + (S)-lactate | intracellular | 1.2.1.-, 1.2.1.21, 1.2.1.22 | MetaCyc_GH7Z_957_MONOMER | -
MNXR60456_i: enzyme N6-(dihydrolipoyl)lysine:NAD+ oxidoreductase | H(+) + NADH(2-) + Enzyme N6-(lipoyl)lysine ⇌ dihydrolipoylprotein + NAD(+) | intracellular | 1.8.1.4 | LM5923_1092 or LM5923_1463 or LM5923_1464 or LM5923_1465 or LM5923_1466 or LM5923_1089 or LM5923_1090 or LM5923_1091 | -
MNXR3464_i: (S)-malate:NAD+ oxidoreductase | H(+) + NADH(2-) + oxaloacetate ⇌ NAD(+) + (S)-malate | intracellular | 1.1.1.299, 1.1.1.37, 1.1.1.38 | LM5923_1631 or MetaCyc_GH7Z_2824_MONOMER or MetaCyc_GH7Z_1639_MONOMER | -
MNXR2338_i: (S)-malate hydro-lyase (fumarate-forming) | H2O + fumarate(2-) ⇌ (S)-malate | intracellular | 4.2.1.2 | LM5923_2379 or MetaCyc_GH7Z_2421_MONOMER | -
MNXR3468_i: (S)-malate:NADP+ oxidoreductase | H(+) + oxaloacetate + NADPH ⇌ NADP(+) + (S)-malate | intracellular | 1.1.1.299, 1.1.1.82 | LM5923_1631 or MetaCyc_GH7Z_2103_MONOMER | -
MNXR3471_i: (S)-Malate:NADP+ oxidoreductase(oxaloacetate-decarboxylating) | CO(2) + pyruvate + NADPH ⇌ NADP(+) + (S)-malate | intracellular | 1.1.1.38, 1.1.1.39, 1.1.1.40, 4.1.1.3 | MetaCyc_GH7Z_2103_MONOMER | -
MNXR3212_i: (R)-Lactate:NAD+ oxidoreductase | H(+) + NADH(2-) + pyruvate ⇌ (R)-lactate + NAD(+) | intracellular | 1.1.1.28 | - | -
MNXR4112_i: Pyruvate:carbon-dioxide ligase (ADP-forming) | pyruvate + ATP + bicarbonate ⇌ H(+) + oxaloacetate + ADP + phosphate | intracellular | 6.4.1.1 | LM5923_1109 or MetaCyc_GH7Z_1118_MONOMER | -
MNXR3932_i: oxaloacetate carboxy-lyase (pyruvate-forming) | H(+) + oxaloacetate ⇌ CO(2) + pyruvate | intracellular | 1.1.1.38, 1.1.1.40, 4.1.1.-, 4.1.1.3 | LM5923_1109 | -
MNXR56605_i: pyruvate:ferredoxin 2-oxidoreductase (CoA-acetylating) | H(+) + CO(2) + reduced ferredoxin + acetyl-CoA(4-) ⇌ CoA + oxidized ferredoxin + pyruvate | intracellular | 1.2.7.-, 1.2.7.1 | LM5923_1089 or LM5923_1090 or LM5923_1091 or LM5923_1092 or LM5923_1463 or LM5923_1499 or LM5923_2069 or LM5923_0863 | -
MNXR4545_i: ATP:pyruvate 2-O-phosphotransferase | pyruvate + ATP ⇌ H(+) + ADP + phosphoenolpyruvate | intracellular | 2.7.1.40 | LM5923_1668 or LM5923_2081 or LM5923_0443 or MetaCyc_GH7Z_1676_MONOMER | -
MNXR4389_i: ATP:pyruvate,phosphate phosphotransferase | pyruvate + ATP + phosphate ⇌ H(+) + diphosphate(3-) + AMP + phosphoenolpyruvate | intracellular | 2.7.9.1 | LM5923_2020 or MetaCyc_GH7Z_2056_MONOMER | -
MNXR4414_i: ATP:pyruvate,water phosphotransferase | H2O + pyruvate + ATP ⇌ 2 H(+) + AMP + phosphoenolpyruvate + phosphate | intracellular | 2.7.9.2 | LM5923_0443 or LM5923_1668 or MetaCyc_GH7Z_449_MONOMER | -
MNXR15015_i: NTP:pyruvate O2-phosphotransferase | pyruvate + ribonucleoside triphosphate ⇌ ribonucleoside diphosphate + phosphoenolpyruvate | intracellular | 2.7.1.40 | LM5923_1668 or LM5923_0443 | -
MNXR4383_i: ATP:oxaloacetate carboxy-lyase (transphosphorylating;phosphoenolpyruvate-forming) | CO(2) + ADP + phosphoenolpyruvate ⇌ ATP + oxaloacetate | intracellular | 4.1.1.49 | - | -
MNXR56306_i: ATP:acetate adenylyltransferase | H(+) + acetate + ATP ⇌ diphosphate(3-) + acetyl AMP | intracellular | 6.2.1.1 | LM5923_0140 | -
MNXR56276_i: acetyl adenylate:CoA acetyltransferase | H(+) + AMP + acetyl-CoA(4-) ⇌ CoA + acetyl AMP | intracellular | 6.2.1.1 | LM5923_0140 | -
MNXR8294_i: diphosphate:acetate phosphotransferase | acetyl phosphate(2-) + phosphate ⇌ diphosphate(3-) + acetate | intracellular | 2.7.2.12 | LM5923_1194 or LM5923_1679 | -
MNXR390_i: ATP:acetate phosphotransferase | acetyl phosphate(2-) + ADP ⇌ acetate + ATP | intracellular | 2.7.2.1, 2.7.2.15 | LM5923_1194 or LM5923_1679 or MetaCyc_GH7Z_1687_MONOMER | -
MNXR8460_i: Acetyl-CoA:propanoate CoA-transferase | acetate + propionyl-CoA(4-) ⇌ acetyl-CoA(4-) + propionate | intracellular | 2.8.3.1 | LM5923_2326 | -
MNXR4175_i: Acetyl-CoA:formate C-acetyltransferase | CoA + pyruvate ⇌ acetyl-CoA(4-) + formate | intracellular | 1.97.1.4, 2.3.1.54 | LM5923_1499 or LM5923_2069 or LM5923_1089 or LM5923_1090 or LM5923_1091 or LM5923_1092 or LM5923_1463 or MetaCyc_GH7Z_1507_MONOMER | -
MNXR358_i: Acetyl-CoA:carbon-dioxide ligase (ADP-forming) | H(+) + malonyl-CoA(5-) + ADP + phosphate ⇌ acetyl-CoA(4-) + ATP + bicarbonate | intracellular | 6.4.1.2 | LM5923_1448 or LM5923_1449 or LM5923_1670 or LM5923_1671 | -
MNXR9724_i: Acetate:CoA ligase (ADP-forming) | CoA + acetate + ATP ⇌ acetyl-CoA(4-) + ADP + phosphate | intracellular | 6.2.1.13 | LM5923_0140 | -
MNXR461_i: Acetyl phosphate phosphohydrolase | H2O + acetyl phosphate(2-) ⇌ H(+) + acetate + phosphate | intracellular | 3.6.1.7 | LM5923_1474 | -
MNXR3231_i: (R)-S-Lactoylglutathione methylglyoxal-lyase (isomerizing) | methylglyoxal + glutathione ⇌ (R)-S-lactoylglutathionate(1-) | intracellular | 4.4.1.5 | LM5923_0439 or LM5923_2322 | -
MNXR35686_i: Succinate:ubiquinone oxidoreductase | succinate(2-) + Ubiquinone ⇌ Ubiquinol + fumarate(2-) | intracellular | 1.3.5.1 | LM5923_0389 | -